Cardiolipin Biosynthesis CL(22:5(4Z,7Z,10Z,13Z,16Z)/22:6(4Z,7Z,10Z,13Z,16Z,19Z)/14:0/20:3(11Z,14Z,17Z)) (SMP0287532)

Organism: Homo sapiens
Category: Metabolite Pathway / Metabolic

Reactions among these elements
1. Dihydroxyacetone phosphate + NADH => Glycerol 3-phosphate + NAD; catalyst: Glycerol-3-phosphate dehydrogenase [NAD(+)], cytoplasmic (GPD1)
2. Osbondoyl-CoA + Glycerol 3-phosphate => Coenzyme A + LysoPA(22:5(4Z,7Z,10Z,13Z,16Z)/0:0); catalyst: Glycerol-3-phosphate acyltransferase (GPAM)
3. LysoPA(22:5(4Z,7Z,10Z,13Z,16Z)/0:0) + Docosahexaenoyl-CoA => PA(22:5(4Z,7Z,10Z,13Z,16Z)/22:6(4Z,7Z,10Z,13Z,16Z,19Z)) + Coenzyme A; catalyst: 1-Acyl-sn-glycerol-3-phosphate acyltransferase epsilon (AGPAT5)
4. Cytidine triphosphate + PA(22:5(4Z,7Z,10Z,13Z,16Z)/22:6(4Z,7Z,10Z,13Z,16Z,19Z)) => Pyrophosphate + CDP-DG(22:5(4Z,7Z,10Z,13Z,16Z)/22:6(4Z,7Z,10Z,13Z,16Z,19Z)); catalyst: Phosphatidate cytidylyltransferase 2 (CDS2)
5. CDP-DG(22:5(4Z,7Z,10Z,13Z,16Z)/22:6(4Z,7Z,10Z,13Z,16Z,19Z)) + Glycerol 3-phosphate => PGP(22:5(4Z,7Z,10Z,13Z,16Z)/22:6(4Z,7Z,10Z,13Z,16Z,19Z)) + Cytidine monophosphate; catalyst: CDP-diacylglycerol--glycerol-3-phosphate 3-phosphatidyltransferase, mitochondrial (PGS1)

Proteins
Glycerol-3-phosphate dehydrogenase [NAD(+)], cytoplasmic (GPD1, P21695); 1-Acyl-sn-glycerol-3-phosphate acyltransferase epsilon (AGPAT5, Q9NUQ2); Phosphatidate cytidylyltransferase 2 (CDS2, O95674); CDP-diacylglycerol--glycerol-3-phosphate 3-phosphatidyltransferase, mitochondrial (PGS1, Q32NB8); Phosphatidylglycerophosphatase and protein-tyrosine phosphatase 1 (PTPMT1, Q8WUK0); Cardiolipin synthase (CRLS1, Q9UJA2); Glycerol-3-phosphate acyltransferase

Genes in the diagram
GPAM

Metabolites
CDP-DG(22:5(4Z,7Z,10Z,13Z,16Z)/22:6(4Z,7Z,10Z,13Z,16Z,19Z)); Coenzyme A; Cytidine monophosphate; Cytidine triphosphate; Dihydroxyacetone phosphate; Docosahexaenoyl-CoA; Glycerol 3-phosphate; Hydrogen Ion; LysoPA(22:5(4Z,7Z,10Z,13Z,16Z)/0:0); NAD; NADH; Osbondoyl-CoA; PA(22:5(4Z,7Z,10Z,13Z,16Z)/22:6(4Z,7Z,10Z,13Z,16Z,19Z)); PG(16:0/16:0); PGP(22:5(4Z,7Z,10Z,13Z,16Z)/22:6(4Z,7Z,10Z,13Z,16Z,19Z)); Phosphate; Pyrophosphate; Water

Summary
Cardiolipin (CL) is an important component of the inner mitochondrial membrane where it constitutes about 20% of the total lipid composition. It is essential for the optimal function of numerous enzymes that are involved in mitochondrial energy metabolism (Wikipedia). Cardiolipin biosynthesis occurs mainly in the mitochondria, but there also exists an alternative synthesis route for CDP-diacylglycerol that takes place in the endoplasmic reticulum. This second route may supplement this pathway. All membrane-localized enzymes are coloured dark green in the image. First, dihydroxyacetone phosphate (or glycerone phosphate) from glycolysis is used by the cytosolic enzyme glycerol-3-phosphate dehydrogenase [NAD(+)] to synthesize sn-glycerol 3-phosphate. Second, the mitochondrial outer membrane enzyme glycerol-3-phosphate acyltransferase esterifies an acyl-group to the sn-1 position of sn-glycerol 3-phosphate to form 1-acyl-sn-glycerol 3-phosphate (lysophosphatidic acid or LPA). Third, the enzyme 1-acyl-sn-glycerol-3-phosphate acyltransferase converts LPA into phosphatidic acid (PA or 1,2-diacyl-sn-glycerol 3-phosphate) by esterifying an acyl-group to the sn-2 position of the glycerol backbone. PA is then transferred to the inner mitochondrial membrane to continue cardiolipin synthesis. Fourth, magnesium-dependent phosphatidate cytidylyltransferase catalyzes the conversion of PA into CDP-diacylglycerol. Fifth, CDP-diacylglycerol--glycerol-3-phosphate 3-phosphatidyltransferase synthesizes phosphatidylglycerophosphate (PGP). Sixth, phosphatidylglycerophosphatase and protein-tyrosine phosphatase dephosphorylates PGP to form phosphatidylglycerol (PG). Last, cardiolipin synthase catalyzes the synthesis of cardiolipin by transferring a phosphatidyl group from a second CDP-diacylglycerol to PG. It requires a divalent metal cation cofactor.

References
PMID 16678169, PMID 21173190, PMID 22409430, PMID 16460752, PMID 24549054, PMID 7772607, PMID 14702039, PMID 17974005